Organism: Caenorhabditis elegans

Reactions catalysed
PG(16:1(9Z)/18:3(6Z,9Z,12Z)) + CDP-DG(18:3(9Z,12Z,15Z)/20:3(5Z,8Z,11Z)) => CL(16:1(9Z)/18:3(6Z,9Z,12Z)/18:3(9Z,12Z,15Z)/20:3(5Z,8Z,11Z)) + Cytidine monophosphate
PG(16:1(9Z)/18:3(6Z,9Z,12Z)) + CDP-DG(18:3(9Z,12Z,15Z)/20:3(8Z,11Z,14Z)) => CL(16:1(9Z)/18:3(6Z,9Z,12Z)/18:3(9Z,12Z,15Z)/20:3(8Z,11Z,14Z)) + Cytidine monophosphate
PG(16:1(9Z)/18:3(6Z,9Z,12Z)) + CDP-DG(18:3(9Z,12Z,15Z)/20:4(5Z,8Z,11Z,14Z)) => CL(16:1(9Z)/18:3(6Z,9Z,12Z)/18:3(9Z,12Z,15Z)/20:4(5Z,8Z,11Z,14Z)) + Cytidine monophosphate
PG(16:1(9Z)/18:3(6Z,9Z,12Z)) + CDP-DG(18:3(9Z,12Z,15Z)/20:4(8Z,11Z,14Z,17Z)) => CL(16:1(9Z)/18:3(6Z,9Z,12Z)/18:3(9Z,12Z,15Z)/20:4(8Z,11Z,14Z,17Z)) + Cytidine monophosphate
PG(16:1(9Z)/18:3(6Z,9Z,12Z)) + CDP-DG(18:3(9Z,12Z,15Z)/20:5(5Z,8Z,11Z,14Z,17Z)) => CL(16:1(9Z)/18:3(6Z,9Z,12Z)/18:3(9Z,12Z,15Z)/20:5(5Z,8Z,11Z,14Z,17Z)) + Cytidine monophosphate
PG(16:1(9Z)/18:3(6Z,9Z,12Z)) + CDP-DG(20:0/20:0) => CL(16:1(9Z)/18:3(6Z,9Z,12Z)/20:0/20:0) + Cytidine monophosphate
PG(16:1(9Z)/18:3(6Z,9Z,12Z)) + CDP-DG(20:0/20:3(5Z,8Z,11Z)) => CL(16:1(9Z)/18:3(6Z,9Z,12Z)/20:0/20:3(5Z,8Z,11Z)) + Cytidine monophosphate
PG(16:1(9Z)/18:3(6Z,9Z,12Z)) + CDP-DG(20:0/20:3(8Z,11Z,14Z)) => CL(16:1(9Z)/18:3(6Z,9Z,12Z)/20:0/20:3(8Z,11Z,14Z)) + Cytidine monophosphate
PG(16:1(9Z)/18:3(6Z,9Z,12Z)) + CDP-DG(20:0/20:4(5Z,8Z,11Z,14Z)) => CL(16:1(9Z)/18:3(6Z,9Z,12Z)/20:0/20:4(5Z,8Z,11Z,14Z)) + Cytidine monophosphate
PG(16:1(9Z)/18:3(6Z,9Z,12Z)) + CDP-DG(20:0/20:4(8Z,11Z,14Z,17Z)) => CL(16:1(9Z)/18:3(6Z,9Z,12Z)/20:0/20:4(8Z,11Z,14Z,17Z)) + Cytidine monophosphate
PG(16:1(9Z)/18:3(6Z,9Z,12Z)) + CDP-DG(20:0/20:5(5Z,8Z,11Z,14Z,17Z)) => CL(16:1(9Z)/18:3(6Z,9Z,12Z)/20:0/20:5(5Z,8Z,11Z,14Z,17Z)) + Cytidine monophosphate
PG(16:1(9Z)/18:3(6Z,9Z,12Z)) + CDP-DG(20:3(5Z,8Z,11Z)/20:3(5Z,8Z,11Z)) => CL(16:1(9Z)/18:3(6Z,9Z,12Z)/20:3(5Z,8Z,11Z)/20:3(5Z,8Z,11Z)) + Cytidine monophosphate
PG(16:1(9Z)/18:3(6Z,9Z,12Z)) + CDP-DG(20:3(5Z,8Z,11Z)/20:3(8Z,11Z,14Z)) => CL(16:1(9Z)/18:3(6Z,9Z,12Z)/20:3(5Z,8Z,11Z)/20:3(8Z,11Z,14Z)) + Cytidine monophosphate
PG(16:1(9Z)/18:3(6Z,9Z,12Z)) + CDP-DG(20:3(5Z,8Z,11Z)/20:4(5Z,8Z,11Z,14Z)) => CL(16:1(9Z)/18:3(6Z,9Z,12Z)/20:3(5Z,8Z,11Z)/20:4(5Z,8Z,11Z,14Z)) + Cytidine monophosphate
PG(16:1(9Z)/18:3(6Z,9Z,12Z)) + CDP-DG(20:3(5Z,8Z,11Z)/20:4(8Z,11Z,14Z,17Z)) => CL(16:1(9Z)/18:3(6Z,9Z,12Z)/20:3(5Z,8Z,11Z)/20:4(8Z,11Z,14Z,17Z)) + Cytidine monophosphate
PG(16:1(9Z)/18:3(6Z,9Z,12Z)) + CDP-DG(20:3(5Z,8Z,11Z)/20:5(5Z,8Z,11Z,14Z,17Z)) => CL(16:1(9Z)/18:3(6Z,9Z,12Z)/20:3(5Z,8Z,11Z)/20:5(5Z,8Z,11Z,14Z,17Z)) + Cytidine monophosphate
PG(16:1(9Z)/18:3(6Z,9Z,12Z)) + CDP-DG(20:3(8Z,11Z,14Z)/20:3(8Z,11Z,14Z)) => CL(16:1(9Z)/18:3(6Z,9Z,12Z)/20:3(8Z,11Z,14Z)/20:3(8Z,11Z,14Z)) + Cytidine monophosphate
PG(16:1(9Z)/18:3(6Z,9Z,12Z)) + CDP-DG(20:3(8Z,11Z,14Z)/20:4(5Z,8Z,11Z,14Z)) => CL(16:1(9Z)/18:3(6Z,9Z,12Z)/20:3(8Z,11Z,14Z)/20:4(5Z,8Z,11Z,14Z)) + Cytidine monophosphate
PG(16:1(9Z)/18:3(6Z,9Z,12Z)) + CDP-DG(20:3(8Z,11Z,14Z)/20:4(8Z,11Z,14Z,17Z)) => CL(16:1(9Z)/18:3(6Z,9Z,12Z)/20:3(8Z,11Z,14Z)/20:4(8Z,11Z,14Z,17Z)) + Cytidine monophosphate
PG(16:1(9Z)/18:3(6Z,9Z,12Z)) + CDP-DG(20:3(8Z,11Z,14Z)/20:5(5Z,8Z,11Z,14Z,17Z)) => CL(16:1(9Z)/18:3(6Z,9Z,12Z)/20:3(8Z,11Z,14Z)/20:5(5Z,8Z,11Z,14Z,17Z)) + Cytidine monophosphate
PG(16:1(9Z)/18:3(6Z,9Z,12Z)) + CDP-DG(20:4(5Z,8Z,11Z,14Z)/20:4(5Z,8Z,11Z,14Z)) => CL(16:1(9Z)/18:3(6Z,9Z,12Z)/20:4(5Z,8Z,11Z,14Z)/20:4(5Z,8Z,11Z,14Z)) + Cytidine monophosphate
PG(16:1(9Z)/18:3(6Z,9Z,12Z)) + CDP-DG(20:4(5Z,8Z,11Z,14Z)/20:4(8Z,11Z,14Z,17Z)) => CL(16:1(9Z)/18:3(6Z,9Z,12Z)/20:4(5Z,8Z,11Z,14Z)/20:4(8Z,11Z,14Z,17Z)) + Cytidine monophosphate
PG(16:1(9Z)/18:3(6Z,9Z,12Z)) + CDP-DG(20:4(5Z,8Z,11Z,14Z)/20:5(5Z,8Z,11Z,14Z,17Z)) => CL(16:1(9Z)/18:3(6Z,9Z,12Z)/20:4(5Z,8Z,11Z,14Z)/20:5(5Z,8Z,11Z,14Z,17Z)) + Cytidine monophosphate
PG(16:1(9Z)/18:3(6Z,9Z,12Z)) + CDP-DG(20:4(8Z,11Z,14Z,17Z)/20:4(8Z,11Z,14Z,17Z)) => CL(16:1(9Z)/18:3(6Z,9Z,12Z)/20:4(8Z,11Z,14Z,17Z)/20:4(8Z,11Z,14Z,17Z)) + Cytidine monophosphate
PG(16:1(9Z)/18:3(6Z,9Z,12Z)) + CDP-DG(20:4(8Z,11Z,14Z,17Z)/20:5(5Z,8Z,11Z,14Z,17Z)) => CL(16:1(9Z)/18:3(6Z,9Z,12Z)/20:4(8Z,11Z,14Z,17Z)/20:5(5Z,8Z,11Z,14Z,17Z)) + Cytidine monophosphate
PG(16:1(9Z)/18:3(6Z,9Z,12Z)) + CDP-DG(20:5(5Z,8Z,11Z,14Z,17Z)/20:5(5Z,8Z,11Z,14Z,17Z)) => CL(16:1(9Z)/18:3(6Z,9Z,12Z)/20:5(5Z,8Z,11Z,14Z,17Z)/20:5(5Z,8Z,11Z,14Z,17Z)) + Cytidine monophosphate
PG(16:1(9Z)/18:3(9Z,12Z,15Z)) + CDP-DG(18:3(9Z,12Z,15Z)/18:3(9Z,12Z,15Z)) => CL(16:1(9Z)/18:3(9Z,12Z,15Z)/18:3(9Z,12Z,15Z)/18:3(9Z,12Z,15Z)) + Cytidine monophosphate
PG(16:1(9Z)/18:3(9Z,12Z,15Z)) + CDP-DG(18:3(9Z,12Z,15Z)/20:0) => CL(16:1(9Z)/18:3(9Z,12Z,15Z)/18:3(9Z,12Z,15Z)/20:0) + Cytidine monophosphate
PG(16:1(9Z)/18:3(9Z,12Z,15Z)) + CDP-DG(18:3(9Z,12Z,15Z)/20:3(5Z,8Z,11Z)) => CL(16:1(9Z)/18:3(9Z,12Z,15Z)/18:3(9Z,12Z,15Z)/20:3(5Z,8Z,11Z)) + Cytidine monophosphate
PG(16:1(9Z)/18:3(9Z,12Z,15Z)) + CDP-DG(18:3(9Z,12Z,15Z)/20:3(8Z,11Z,14Z)) => CL(16:1(9Z)/18:3(9Z,12Z,15Z)/18:3(9Z,12Z,15Z)/20:3(8Z,11Z,14Z)) + Cytidine monophosphate
PG(16:1(9Z)/18:3(9Z,12Z,15Z)) + CDP-DG(18:3(9Z,12Z,15Z)/20:4(5Z,8Z,11Z,14Z)) => CL(16:1(9Z)/18:3(9Z,12Z,15Z)/18:3(9Z,12Z,15Z)/20:4(5Z,8Z,11Z,14Z)) + Cytidine monophosphate
PG(16:1(9Z)/18:3(9Z,12Z,15Z)) + CDP-DG(18:3(9Z,12Z,15Z)/20:4(8Z,11Z,14Z,17Z)) => CL(16:1(9Z)/18:3(9Z,12Z,15Z)/18:3(9Z,12Z,15Z)/20:4(8Z,11Z,14Z,17Z)) + Cytidine monophosphate
PG(16:1(9Z)/18:3(9Z,12Z,15Z)) + CDP-DG(18:3(9Z,12Z,15Z)/20:5(5Z,8Z,11Z,14Z,17Z)) => CL(16:1(9Z)/18:3(9Z,12Z,15Z)/18:3(9Z,12Z,15Z)/20:5(5Z,8Z,11Z,14Z,17Z)) + Cytidine monophosphate
PG(16:1(9Z)/18:3(9Z,12Z,15Z)) + CDP-DG(20:0/20:0) => CL(16:1(9Z)/18:3(9Z,12Z,15Z)/20:0/20:0) + Cytidine monophosphate
PG(16:1(9Z)/18:3(9Z,12Z,15Z)) + CDP-DG(20:0/20:3(5Z,8Z,11Z)) => CL(16:1(9Z)/18:3(9Z,12Z,15Z)/20:0/20:3(5Z,8Z,11Z)) + Cytidine monophosphate
PG(16:1(9Z)/18:3(9Z,12Z,15Z)) + CDP-DG(20:0/20:3(8Z,11Z,14Z)) => CL(16:1(9Z)/18:3(9Z,12Z,15Z)/20:0/20:3(8Z,11Z,14Z)) + Cytidine monophosphate
PG(16:1(9Z)/18:3(9Z,12Z,15Z)) + CDP-DG(20:0/20:4(5Z,8Z,11Z,14Z)) => CL(16:1(9Z)/18:3(9Z,12Z,15Z)/20:0/20:4(5Z,8Z,11Z,14Z)) + Cytidine monophosphate
PG(16:1(9Z)/18:3(9Z,12Z,15Z)) + CDP-DG(20:0/20:4(8Z,11Z,14Z,17Z)) => CL(16:1(9Z)/18:3(9Z,12Z,15Z)/20:0/20:4(8Z,11Z,14Z,17Z)) + Cytidine monophosphate
PG(16:1(9Z)/18:3(9Z,12Z,15Z)) + CDP-DG(20:0/20:5(5Z,8Z,11Z,14Z,17Z)) => CL(16:1(9Z)/18:3(9Z,12Z,15Z)/20:0/20:5(5Z,8Z,11Z,14Z,17Z)) + Cytidine monophosphate
PG(16:1(9Z)/18:3(9Z,12Z,15Z)) + CDP-DG(20:3(5Z,8Z,11Z)/20:3(5Z,8Z,11Z)) => CL(16:1(9Z)/18:3(9Z,12Z,15Z)/20:3(5Z,8Z,11Z)/20:3(5Z,8Z,11Z)) + Cytidine monophosphate
PG(16:1(9Z)/18:3(9Z,12Z,15Z)) + CDP-DG(20:3(5Z,8Z,11Z)/20:3(8Z,11Z,14Z)) => CL(16:1(9Z)/18:3(9Z,12Z,15Z)/20:3(5Z,8Z,11Z)/20:3(8Z,11Z,14Z)) + Cytidine monophosphate
PG(16:1(9Z)/18:3(9Z,12Z,15Z)) + CDP-DG(20:3(5Z,8Z,11Z)/20:4(5Z,8Z,11Z,14Z)) => CL(16:1(9Z)/18:3(9Z,12Z,15Z)/20:3(5Z,8Z,11Z)/20:4(5Z,8Z,11Z,14Z)) + Cytidine monophosphate
PG(16:1(9Z)/18:3(9Z,12Z,15Z)) + CDP-DG(20:3(5Z,8Z,11Z)/20:4(8Z,11Z,14Z,17Z)) => CL(16:1(9Z)/18:3(9Z,12Z,15Z)/20:3(5Z,8Z,11Z)/20:4(8Z,11Z,14Z,17Z)) + Cytidine monophosphate
PG(16:1(9Z)/18:3(9Z,12Z,15Z)) + CDP-DG(20:3(5Z,8Z,11Z)/20:5(5Z,8Z,11Z,14Z,17Z)) => CL(16:1(9Z)/18:3(9Z,12Z,15Z)/20:3(5Z,8Z,11Z)/20:5(5Z,8Z,11Z,14Z,17Z)) + Cytidine monophosphate
PG(16:1(9Z)/18:3(9Z,12Z,15Z)) + CDP-DG(20:3(8Z,11Z,14Z)/20:3(8Z,11Z,14Z)) => CL(16:1(9Z)/18:3(9Z,12Z,15Z)/20:3(8Z,11Z,14Z)/20:3(8Z,11Z,14Z)) + Cytidine monophosphate
PG(16:1(9Z)/18:3(9Z,12Z,15Z)) + CDP-DG(20:3(8Z,11Z,14Z)/20:4(5Z,8Z,11Z,14Z)) => CL(16:1(9Z)/18:3(9Z,12Z,15Z)/20:3(8Z,11Z,14Z)/20:4(5Z,8Z,11Z,14Z)) + Cytidine monophosphate
PG(16:1(9Z)/18:3(9Z,12Z,15Z)) + CDP-DG(20:3(8Z,11Z,14Z)/20:4(8Z,11Z,14Z,17Z)) => CL(16:1(9Z)/18:3(9Z,12Z,15Z)/20:3(8Z,11Z,14Z)/20:4(8Z,11Z,14Z,17Z)) + Cytidine monophosphate
PG(16:1(9Z)/18:3(9Z,12Z,15Z)) + CDP-DG(20:3(8Z,11Z,14Z)/20:5(5Z,8Z,11Z,14Z,17Z)) => CL(16:1(9Z)/18:3(9Z,12Z,15Z)/20:3(8Z,11Z,14Z)/20:5(5Z,8Z,11Z,14Z,17Z)) + Cytidine monophosphate
PG(16:1(9Z)/18:3(9Z,12Z,15Z)) + CDP-DG(20:4(5Z,8Z,11Z,14Z)/20:4(5Z,8Z,11Z,14Z)) => CL(16:1(9Z)/18:3(9Z,12Z,15Z)/20:4(5Z,8Z,11Z,14Z)/20:4(5Z,8Z,11Z,14Z)) + Cytidine monophosphate
PG(16:1(9Z)/18:3(9Z,12Z,15Z)) + CDP-DG(20:4(5Z,8Z,11Z,14Z)/20:4(8Z,11Z,14Z,17Z)) => CL(16:1(9Z)/18:3(9Z,12Z,15Z)/20:4(5Z,8Z,11Z,14Z)/20:4(8Z,11Z,14Z,17Z)) + Cytidine monophosphate
PG(16:1(9Z)/18:3(9Z,12Z,15Z)) + CDP-DG(20:4(5Z,8Z,11Z,14Z)/20:5(5Z,8Z,11Z,14Z,17Z)) => CL(16:1(9Z)/18:3(9Z,12Z,15Z)/20:4(5Z,8Z,11Z,14Z)/20:5(5Z,8Z,11Z,14Z,17Z)) + Cytidine monophosphate
PG(16:1(9Z)/18:3(9Z,12Z,15Z)) + CDP-DG(20:4(8Z,11Z,14Z,17Z)/20:4(8Z,11Z,14Z,17Z)) => CL(16:1(9Z)/18:3(9Z,12Z,15Z)/20:4(8Z,11Z,14Z,17Z)/20:4(8Z,11Z,14Z,17Z)) + Cytidine monophosphate
PG(16:1(9Z)/18:3(9Z,12Z,15Z)) + CDP-DG(20:4(8Z,11Z,14Z,17Z)/20:5(5Z,8Z,11Z,14Z,17Z)) => CL(16:1(9Z)/18:3(9Z,12Z,15Z)/20:4(8Z,11Z,14Z,17Z)/20:5(5Z,8Z,11Z,14Z,17Z)) + Cytidine monophosphate
PG(16:1(9Z)/18:3(9Z,12Z,15Z)) + CDP-DG(20:5(5Z,8Z,11Z,14Z,17Z)/20:5(5Z,8Z,11Z,14Z,17Z)) => CL(16:1(9Z)/18:3(9Z,12Z,15Z)/20:5(5Z,8Z,11Z,14Z,17Z)/20:5(5Z,8Z,11Z,14Z,17Z)) + Cytidine monophosphate
PG(16:1(9Z)/20:0) + CDP-DG(20:0/20:0) => CL(16:1(9Z)/20:0/20:0/20:0) + Cytidine monophosphate
PG(16:1(9Z)/20:0) + CDP-DG(20:0/20:3(5Z,8Z,11Z)) => CL(16:1(9Z)/20:0/20:0/20:3(5Z,8Z,11Z)) + Cytidine monophosphate
PG(16:1(9Z)/20:0) + CDP-DG(20:0/20:3(8Z,11Z,14Z)) => CL(16:1(9Z)/20:0/20:0/20:3(8Z,11Z,14Z)) + Cytidine monophosphate
PG(16:1(9Z)/20:0) + CDP-DG(20:0/20:4(5Z,8Z,11Z,14Z)) => CL(16:1(9Z)/20:0/20:0/20:4(5Z,8Z,11Z,14Z)) + Cytidine monophosphate
PG(16:1(9Z)/20:0) + CDP-DG(20:0/20:4(8Z,11Z,14Z,17Z)) => CL(16:1(9Z)/20:0/20:0/20:4(8Z,11Z,14Z,17Z)) + Cytidine monophosphate
PG(16:1(9Z)/20:0) + CDP-DG(20:0/20:5(5Z,8Z,11Z,14Z,17Z)) => CL(16:1(9Z)/20:0/20:0/20:5(5Z,8Z,11Z,14Z,17Z)) + Cytidine monophosphate
PG(16:1(9Z)/20:0) + CDP-DG(20:3(5Z,8Z,11Z)/20:3(5Z,8Z,11Z)) => CL(16:1(9Z)/20:0/20:3(5Z,8Z,11Z)/20:3(5Z,8Z,11Z)) + Cytidine monophosphate
PG(16:1(9Z)/20:0) + CDP-DG(20:3(5Z,8Z,11Z)/20:3(8Z,11Z,14Z)) => CL(16:1(9Z)/20:0/20:3(5Z,8Z,11Z)/20:3(8Z,11Z,14Z)) + Cytidine monophosphate
PG(16:1(9Z)/20:0) + CDP-DG(20:3(5Z,8Z,11Z)/20:4(5Z,8Z,11Z,14Z)) => CL(16:1(9Z)/20:0/20:3(5Z,8Z,11Z)/20:4(5Z,8Z,11Z,14Z)) + Cytidine monophosphate
PG(16:1(9Z)/20:0) + CDP-DG(20:3(5Z,8Z,11Z)/20:4(8Z,11Z,14Z,17Z)) => CL(16:1(9Z)/20:0/20:3(5Z,8Z,11Z)/20:4(8Z,11Z,14Z,17Z)) + Cytidine monophosphate
PG(16:1(9Z)/20:0) + CDP-DG(20:3(5Z,8Z,11Z)/20:5(5Z,8Z,11Z,14Z,17Z)) => CL(16:1(9Z)/20:0/20:3(5Z,8Z,11Z)/20:5(5Z,8Z,11Z,14Z,17Z)) + Cytidine monophosphate
PG(16:1(9Z)/20:0) + CDP-DG(20:3(8Z,11Z,14Z)/20:3(8Z,11Z,14Z)) => CL(16:1(9Z)/20:0/20:3(8Z,11Z,14Z)/20:3(8Z,11Z,14Z)) + Cytidine monophosphate
PG(16:1(9Z)/20:0) + CDP-DG(20:3(8Z,11Z,14Z)/20:4(5Z,8Z,11Z,14Z)) => CL(16:1(9Z)/20:0/20:3(8Z,11Z,14Z)/20:4(5Z,8Z,11Z,14Z)) + Cytidine monophosphate
PG(16:1(9Z)/20:0) + CDP-DG(20:3(8Z,11Z,14Z)/20:4(8Z,11Z,14Z,17Z)) => CL(16:1(9Z)/20:0/20:3(8Z,11Z,14Z)/20:4(8Z,11Z,14Z,17Z)) + Cytidine monophosphate
PG(16:1(9Z)/20:0) + CDP-DG(20:3(8Z,11Z,14Z)/20:5(5Z,8Z,11Z,14Z,17Z)) => CL(16:1(9Z)/20:0/20:3(8Z,11Z,14Z)/20:5(5Z,8Z,11Z,14Z,17Z)) + Cytidine monophosphate
PG(16:1(9Z)/20:0) + CDP-DG(20:4(5Z,8Z,11Z,14Z)/20:4(5Z,8Z,11Z,14Z)) => CL(16:1(9Z)/20:0/20:4(5Z,8Z,11Z,14Z)/20:4(5Z,8Z,11Z,14Z)) + Cytidine monophosphate
PG(16:1(9Z)/20:0) + CDP-DG(20:4(5Z,8Z,11Z,14Z)/20:4(8Z,11Z,14Z,17Z)) => CL(16:1(9Z)/20:0/20:4(5Z,8Z,11Z,14Z)/20:4(8Z,11Z,14Z,17Z)) + Cytidine monophosphate
PG(16:1(9Z)/20:0) + CDP-DG(20:4(5Z,8Z,11Z,14Z)/20:5(5Z,8Z,11Z,14Z,17Z)) => CL(16:1(9Z)/20:0/20:4(5Z,8Z,11Z,14Z)/20:5(5Z,8Z,11Z,14Z,17Z)) + Cytidine monophosphate
PG(16:1(9Z)/20:0) + CDP-DG(20:4(8Z,11Z,14Z,17Z)/20:4(8Z,11Z,14Z,17Z)) => CL(16:1(9Z)/20:0/20:4(8Z,11Z,14Z,17Z)/20:4(8Z,11Z,14Z,17Z)) + Cytidine monophosphate
PG(16:1(9Z)/20:0) + CDP-DG(20:4(8Z,11Z,14Z,17Z)/20:5(5Z,8Z,11Z,14Z,17Z)) => CL(16:1(9Z)/20:0/20:4(8Z,11Z,14Z,17Z)/20:5(5Z,8Z,11Z,14Z,17Z)) + Cytidine monophosphate
PG(16:1(9Z)/20:0) + CDP-DG(20:5(5Z,8Z,11Z,14Z,17Z)/20:5(5Z,8Z,11Z,14Z,17Z)) => CL(16:1(9Z)/20:0/20:5(5Z,8Z,11Z,14Z,17Z)/20:5(5Z,8Z,11Z,14Z,17Z)) + Cytidine monophosphate
PG(16:1(9Z)/20:3(5Z,8Z,11Z)) + CDP-DG(20:3(5Z,8Z,11Z)/20:3(5Z,8Z,11Z)) => CL(16:1(9Z)/20:3(5Z,8Z,11Z)/20:3(5Z,8Z,11Z)/20:3(5Z,8Z,11Z)) + Cytidine monophosphate
PG(16:1(9Z)/20:3(5Z,8Z,11Z)) + CDP-DG(20:3(5Z,8Z,11Z)/20:3(8Z,11Z,14Z)) => CL(16:1(9Z)/20:3(5Z,8Z,11Z)/20:3(5Z,8Z,11Z)/20:3(8Z,11Z,14Z)) + Cytidine monophosphate
PG(16:1(9Z)/20:3(5Z,8Z,11Z)) + CDP-DG(20:3(5Z,8Z,11Z)/20:4(5Z,8Z,11Z,14Z)) => CL(16:1(9Z)/20:3(5Z,8Z,11Z)/20:3(5Z,8Z,11Z)/20:4(5Z,8Z,11Z,14Z)) + Cytidine monophosphate
PG(16:1(9Z)/20:3(5Z,8Z,11Z)) + CDP-DG(20:3(5Z,8Z,11Z)/20:4(8Z,11Z,14Z,17Z)) => CL(16:1(9Z)/20:3(5Z,8Z,11Z)/20:3(5Z,8Z,11Z)/20:4(8Z,11Z,14Z,17Z)) + Cytidine monophosphate
PG(16:1(9Z)/20:3(5Z,8Z,11Z)) + CDP-DG(20:3(5Z,8Z,11Z)/20:5(5Z,8Z,11Z,14Z,17Z)) => CL(16:1(9Z)/20:3(5Z,8Z,11Z)/20:3(5Z,8Z,11Z)/20:5(5Z,8Z,11Z,14Z,17Z)) + Cytidine monophosphate
PG(16:1(9Z)/20:3(5Z,8Z,11Z)) + CDP-DG(20:3(8Z,11Z,14Z)/20:3(8Z,11Z,14Z)) => CL(16:1(9Z)/20:3(5Z,8Z,11Z)/20:3(8Z,11Z,14Z)/20:3(8Z,11Z,14Z)) + Cytidine monophosphate
PG(16:1(9Z)/20:3(5Z,8Z,11Z)) + CDP-DG(20:3(8Z,11Z,14Z)/20:4(5Z,8Z,11Z,14Z)) => CL(16:1(9Z)/20:3(5Z,8Z,11Z)/20:3(8Z,11Z,14Z)/20:4(5Z,8Z,11Z,14Z)) + Cytidine monophosphate
PG(16:1(9Z)/20:3(5Z,8Z,11Z)) + CDP-DG(20:3(8Z,11Z,14Z)/20:4(8Z,11Z,14Z,17Z)) => CL(16:1(9Z)/20:3(5Z,8Z,11Z)/20:3(8Z,11Z,14Z)/20:4(8Z,11Z,14Z,17Z)) + Cytidine monophosphate
PG(16:1(9Z)/20:3(5Z,8Z,11Z)) + CDP-DG(20:3(8Z,11Z,14Z)/20:5(5Z,8Z,11Z,14Z,17Z)) => CL(16:1(9Z)/20:3(5Z,8Z,11Z)/20:3(8Z,11Z,14Z)/20:5(5Z,8Z,11Z,14Z,17Z)) + Cytidine monophosphate
PG(16:1(9Z)/20:3(5Z,8Z,11Z)) + CDP-DG(20:4(5Z,8Z,11Z,14Z)/20:4(5Z,8Z,11Z,14Z)) => CL(16:1(9Z)/20:3(5Z,8Z,11Z)/20:4(5Z,8Z,11Z,14Z)/20:4(5Z,8Z,11Z,14Z)) + Cytidine monophosphate
PG(16:1(9Z)/20:3(5Z,8Z,11Z)) + CDP-DG(20:4(5Z,8Z,11Z,14Z)/20:4(8Z,11Z,14Z,17Z)) => CL(16:1(9Z)/20:3(5Z,8Z,11Z)/20:4(5Z,8Z,11Z,14Z)/20:4(8Z,11Z,14Z,17Z)) + Cytidine monophosphate
PG(16:1(9Z)/20:3(5Z,8Z,11Z)) + CDP-DG(20:4(5Z,8Z,11Z,14Z)/20:5(5Z,8Z,11Z,14Z,17Z)) => CL(16:1(9Z)/20:3(5Z,8Z,11Z)/20:4(5Z,8Z,11Z,14Z)/20:5(5Z,8Z,11Z,14Z,17Z)) + Cytidine monophosphate
PG(16:1(9Z)/20:3(5Z,8Z,11Z)) + CDP-DG(20:4(8Z,11Z,14Z,17Z)/20:4(8Z,11Z,14Z,17Z)) => CL(16:1(9Z)/20:3(5Z,8Z,11Z)/20:4(8Z,11Z,14Z,17Z)/20:4(8Z,11Z,14Z,17Z)) + Cytidine monophosphate
PG(16:1(9Z)/20:3(5Z,8Z,11Z)) + CDP-DG(20:4(8Z,11Z,14Z,17Z)/20:5(5Z,8Z,11Z,14Z,17Z)) => CL(16:1(9Z)/20:3(5Z,8Z,11Z)/20:4(8Z,11Z,14Z,17Z)/20:5(5Z,8Z,11Z,14Z,17Z)) + Cytidine monophosphate
PG(16:1(9Z)/20:3(5Z,8Z,11Z)) + CDP-DG(20:5(5Z,8Z,11Z,14Z,17Z)/20:5(5Z,8Z,11Z,14Z,17Z)) => CL(16:1(9Z)/20:3(5Z,8Z,11Z)/20:5(5Z,8Z,11Z,14Z,17Z)/20:5(5Z,8Z,11Z,14Z,17Z)) + Cytidine monophosphate
PG(16:1(9Z)/20:3(8Z,11Z,14Z)) + CDP-DG(20:3(8Z,11Z,14Z)/20:3(8Z,11Z,14Z)) => CL(16:1(9Z)/20:3(8Z,11Z,14Z)/20:3(8Z,11Z,14Z)/20:3(8Z,11Z,14Z)) + Cytidine monophosphate
PG(16:1(9Z)/20:3(8Z,11Z,14Z)) + CDP-DG(20:3(8Z,11Z,14Z)/20:4(5Z,8Z,11Z,14Z)) => CL(16:1(9Z)/20:3(8Z,11Z,14Z)/20:3(8Z,11Z,14Z)/20:4(5Z,8Z,11Z,14Z)) + Cytidine monophosphate
PG(16:1(9Z)/20:3(8Z,11Z,14Z)) + CDP-DG(20:3(8Z,11Z,14Z)/20:4(8Z,11Z,14Z,17Z)) => CL(16:1(9Z)/20:3(8Z,11Z,14Z)/20:3(8Z,11Z,14Z)/20:4(8Z,11Z,14Z,17Z)) + Cytidine monophosphate
PG(16:1(9Z)/20:3(8Z,11Z,14Z)) + CDP-DG(20:3(8Z,11Z,14Z)/20:5(5Z,8Z,11Z,14Z,17Z)) => CL(16:1(9Z)/20:3(8Z,11Z,14Z)/20:3(8Z,11Z,14Z)/20:5(5Z,8Z,11Z,14Z,17Z)) + Cytidine monophosphate
PG(16:1(9Z)/20:3(8Z,11Z,14Z)) + CDP-DG(20:4(5Z,8Z,11Z,14Z)/20:4(5Z,8Z,11Z,14Z)) => CL(16:1(9Z)/20:3(8Z,11Z,14Z)/20:4(5Z,8Z,11Z,14Z)/20:4(5Z,8Z,11Z,14Z)) + Cytidine monophosphate
PG(16:1(9Z)/20:3(8Z,11Z,14Z)) + CDP-DG(20:4(5Z,8Z,11Z,14Z)/20:4(8Z,11Z,14Z,17Z)) => CL(16:1(9Z)/20:3(8Z,11Z,14Z)/20:4(5Z,8Z,11Z,14Z)/20:4(8Z,11Z,14Z,17Z)) + Cytidine monophosphate
PG(16:1(9Z)/20:3(8Z,11Z,14Z)) + CDP-DG(20:4(5Z,8Z,11Z,14Z)/20:5(5Z,8Z,11Z,14Z,17Z)) => CL(16:1(9Z)/20:3(8Z,11Z,14Z)/20:4(5Z,8Z,11Z,14Z)/20:5(5Z,8Z,11Z,14Z,17Z)) + Cytidine monophosphate
PG(16:1(9Z)/20:3(8Z,11Z,14Z)) + CDP-DG(20:4(8Z,11Z,14Z,17Z)/20:4(8Z,11Z,14Z,17Z)) => CL(16:1(9Z)/20:3(8Z,11Z,14Z)/20:4(8Z,11Z,14Z,17Z)/20:4(8Z,11Z,14Z,17Z)) + Cytidine monophosphate
PG(16:1(9Z)/20:3(8Z,11Z,14Z)) + CDP-DG(20:4(8Z,11Z,14Z,17Z)/20:5(5Z,8Z,11Z,14Z,17Z)) => CL(16:1(9Z)/20:3(8Z,11Z,14Z)/20:4(8Z,11Z,14Z,17Z)/20:5(5Z,8Z,11Z,14Z,17Z)) + Cytidine monophosphate
PG(16:1(9Z)/20:3(8Z,11Z,14Z)) + CDP-DG(20:5(5Z,8Z,11Z,14Z,17Z)/20:5(5Z,8Z,11Z,14Z,17Z)) => CL(16:1(9Z)/20:3(8Z,11Z,14Z)/20:5(5Z,8Z,11Z,14Z,17Z)/20:5(5Z,8Z,11Z,14Z,17Z)) + Cytidine monophosphate
PG(16:1(9Z)/20:4(5Z,8Z,11Z,14Z)) + CDP-DG(20:4(5Z,8Z,11Z,14Z)/20:4(5Z,8Z,11Z,14Z)) => CL(16:1(9Z)/20:4(5Z,8Z,11Z,14Z)/20:4(5Z,8Z,11Z,14Z)/20:4(5Z,8Z,11Z,14Z)) + Cytidine monophosphate
PG(16:1(9Z)/20:4(5Z,8Z,11Z,14Z)) + CDP-DG(20:4(5Z,8Z,11Z,14Z)/20:4(8Z,11Z,14Z,17Z)) => CL(16:1(9Z)/20:4(5Z,8Z,11Z,14Z)/20:4(5Z,8Z,11Z,14Z)/20:4(8Z,11Z,14Z,17Z)) + Cytidine monophosphate
PG(16:1(9Z)/20:4(5Z,8Z,11Z,14Z)) + CDP-DG(20:4(5Z,8Z,11Z,14Z)/20:5(5Z,8Z,11Z,14Z,17Z)) => CL(16:1(9Z)/20:4(5Z,8Z,11Z,14Z)/20:4(5Z,8Z,11Z,14Z)/20:5(5Z,8Z,11Z,14Z,17Z)) + Cytidine monophosphate
PG(16:1(9Z)/20:4(5Z,8Z,11Z,14Z)) + CDP-DG(20:4(8Z,11Z,14Z,17Z)/20:4(8Z,11Z,14Z,17Z)) => CL(16:1(9Z)/20:4(5Z,8Z,11Z,14Z)/20:4(8Z,11Z,14Z,17Z)/20:4(8Z,11Z,14Z,17Z)) + Cytidine monophosphate
PG(16:1(9Z)/20:4(5Z,8Z,11Z,14Z)) + CDP-DG(20:4(8Z,11Z,14Z,17Z)/20:5(5Z,8Z,11Z,14Z,17Z)) => CL(16:1(9Z)/20:4(5Z,8Z,11Z,14Z)/20:4(8Z,11Z,14Z,17Z)/20:5(5Z,8Z,11Z,14Z,17Z)) + Cytidine monophosphate
PG(16:1(9Z)/20:4(5Z,8Z,11Z,14Z)) + CDP-DG(20:5(5Z,8Z,11Z,14Z,17Z)/20:5(5Z,8Z,11Z,14Z,17Z)) => CL(16:1(9Z)/20:4(5Z,8Z,11Z,14Z)/20:5(5Z,8Z,11Z,14Z,17Z)/20:5(5Z,8Z,11Z,14Z,17Z)) + Cytidine monophosphate
PG(16:1(9Z)/20:4(8Z,11Z,14Z,17Z)) + CDP-DG(20:4(8Z,11Z,14Z,17Z)/20:4(8Z,11Z,14Z,17Z)) => CL(16:1(9Z)/20:4(8Z,11Z,14Z,17Z)/20:4(8Z,11Z,14Z,17Z)/20:4(8Z,11Z,14Z,17Z)) + Cytidine monophosphate
PG(16:1(9Z)/20:4(8Z,11Z,14Z,17Z)) + CDP-DG(20:4(8Z,11Z,14Z,17Z)/20:5(5Z,8Z,11Z,14Z,17Z)) => CL(16:1(9Z)/20:4(8Z,11Z,14Z,17Z)/20:4(8Z,11Z,14Z,17Z)/20:5(5Z,8Z,11Z,14Z,17Z)) + Cytidine monophosphate
PG(16:1(9Z)/20:4(8Z,11Z,14Z,17Z)) + CDP-DG(20:5(5Z,8Z,11Z,14Z,17Z)/20:5(5Z,8Z,11Z,14Z,17Z)) => CL(16:1(9Z)/20:4(8Z,11Z,14Z,17Z)/20:5(5Z,8Z,11Z,14Z,17Z)/20:5(5Z,8Z,11Z,14Z,17Z)) + Cytidine monophosphate
PG(16:1(9Z)/20:5(5Z,8Z,11Z,14Z,17Z)) + CDP-DG(20:5(5Z,8Z,11Z,14Z,17Z)/20:5(5Z,8Z,11Z,14Z,17Z)) => CL(16:1(9Z)/20:5(5Z,8Z,11Z,14Z,17Z)/20:5(5Z,8Z,11Z,14Z,17Z)/20:5(5Z,8Z,11Z,14Z,17Z)) + Cytidine monophosphate
PG(18:0/18:0) + CDP-DG(18:0/18:0) => CL(18:0/18:0/18:0/18:0) + Cytidine monophosphate
PG(18:0/18:0) + CDP-DG(18:0/18:1(9Z)) => CL(18:0/18:0/18:0/18:1(9Z)) + Cytidine monophosphate
PG(18:0/18:0) + CDP-DG(18:0/18:1(11Z)) => CL(18:0/18:0/18:0/18:1(11Z)) + Cytidine monophosphate
PG(18:0/18:0) + CDP-DG(18:0/18:2(9Z,12Z)) => CL(18:0/18:0/18:0/18:2(9Z,12Z)) + Cytidine monophosphate
PG(18:0/18:0) + CDP-DG(18:0/18:3(6Z,9Z,12Z)) => CL(18:0/18:0/18:0/18:3(6Z,9Z,12Z)) + Cytidine monophosphate
PG(18:0/18:0) + CDP-DG(18:0/18:3(9Z,12Z,15Z)) => CL(18:0/18:0/18:0/18:3(9Z,12Z,15Z)) + Cytidine monophosphate
PG(18:0/18:0) + CDP-DG(18:0/20:0) => CL(18:0/18:0/18:0/20:0) + Cytidine monophosphate
PG(18:0/18:0) + CDP-DG(18:0/20:3(5Z,8Z,11Z)) => CL(18:0/18:0/18:0/20:3(5Z,8Z,11Z)) + Cytidine monophosphate
PG(18:0/18:0) + CDP-DG(18:0/20:3(8Z,11Z,14Z)) => CL(18:0/18:0/18:0/20:3(8Z,11Z,14Z)) + Cytidine monophosphate
PG(18:0/18:0) + CDP-DG(18:0/20:4(5Z,8Z,11Z,14Z)) => CL(18:0/18:0/18:0/20:4(5Z,8Z,11Z,14Z)) + Cytidine monophosphate
PG(18:0/18:0) + CDP-DG(18:0/20:4(8Z,11Z,14Z,17Z)) => CL(18:0/18:0/18:0/20:4(8Z,11Z,14Z,17Z)) + Cytidine monophosphate
PG(18:0/18:0) + CDP-DG(18:0/20:5(5Z,8Z,11Z,14Z,17Z)) => CL(18:0/18:0/18:0/20:5(5Z,8Z,11Z,14Z,17Z)) + Cytidine monophosphate
PG(18:0/18:0) + CDP-DG(18:1(9Z)/18:1(9Z)) => CL(18:0/18:0/18:1(9Z)/18:1(9Z)) + Cytidine monophosphate
PG(18:0/18:0) + CDP-DG(18:1(9Z)/18:1(11Z)) => CL(18:0/18:0/18:1(9Z)/18:1(11Z)) + Cytidine monophosphate
PG(18:0/18:0) + CDP-DG(18:1(9Z)/18:2(9Z,12Z)) => CL(18:0/18:0/18:1(9Z)/18:2(9Z,12Z)) + Cytidine monophosphate
PG(18:0/18:0) + CDP-DG(18:1(9Z)/18:3(6Z,9Z,12Z)) => CL(18:0/18:0/18:1(9Z)/18:3(6Z,9Z,12Z)) + Cytidine monophosphate
PG(18:0/18:0) + CDP-DG(18:1(9Z)/18:3(9Z,12Z,15Z)) => CL(18:0/18:0/18:1(9Z)/18:3(9Z,12Z,15Z)) + Cytidine monophosphate
PG(18:0/18:0) + CDP-DG(18:1(9Z)/20:0) => CL(18:0/18:0/18:1(9Z)/20:0) + Cytidine monophosphate
PG(18:0/18:0) + CDP-DG(18:1(9Z)/20:3(5Z,8Z,11Z)) => CL(18:0/18:0/18:1(9Z)/20:3(5Z,8Z,11Z)) + Cytidine monophosphate
PG(18:0/18:0) + CDP-DG(18:1(9Z)/20:3(8Z,11Z,14Z)) => CL(18:0/18:0/18:1(9Z)/20:3(8Z,11Z,14Z)) + Cytidine monophosphate
PG(18:0/18:0) + CDP-DG(18:1(9Z)/20:4(5Z,8Z,11Z,14Z)) => CL(18:0/18:0/18:1(9Z)/20:4(5Z,8Z,11Z,14Z)) + Cytidine monophosphate
PG(18:0/18:0) + CDP-DG(18:1(9Z)/20:4(8Z,11Z,14Z,17Z)) => CL(18:0/18:0/18:1(9Z)/20:4(8Z,11Z,14Z,17Z)) + Cytidine monophosphate
PG(18:0/18:0) + CDP-DG(18:1(9Z)/20:5(5Z,8Z,11Z,14Z,17Z)) => CL(18:0/18:0/18:1(9Z)/20:5(5Z,8Z,11Z,14Z,17Z)) + Cytidine monophosphate
PG(18:0/18:0) + CDP-DG(18:1(11Z)/18:1(11Z)) => CL(18:0/18:0/18:1(11Z)/18:1(11Z)) + Cytidine monophosphate
PG(18:0/18:0) + CDP-DG(18:1(11Z)/18:2(9Z,12Z)) => CL(18:0/18:0/18:1(11Z)/18:2(9Z,12Z)) + Cytidine monophosphate
PG(18:0/18:0) + CDP-DG(18:1(11Z)/18:3(6Z,9Z,12Z)) => CL(18:0/18:0/18:1(11Z)/18:3(6Z,9Z,12Z)) + Cytidine monophosphate
PG(18:0/18:0) + CDP-DG(18:1(11Z)/18:3(9Z,12Z,15Z)) => CL(18:0/18:0/18:1(11Z)/18:3(9Z,12Z,15Z)) + Cytidine monophosphate
PG(18:0/18:0) + CDP-DG(18:1(11Z)/20:0) => CL(18:0/18:0/18:1(11Z)/20:0) + Cytidine monophosphate
PG(18:0/18:0) + CDP-DG(18:1(11Z)/20:3(5Z,8Z,11Z)) => CL(18:0/18:0/18:1(11Z)/20:3(5Z,8Z,11Z)) + Cytidine monophosphate
PG(18:0/18:0) + CDP-DG(18:1(11Z)/20:3(8Z,11Z,14Z)) => CL(18:0/18:0/18:1(11Z)/20:3(8Z,11Z,14Z)) + Cytidine monophosphate
PG(18:0/18:0) + CDP-DG(18:1(11Z)/20:4(5Z,8Z,11Z,14Z)) => CL(18:0/18:0/18:1(11Z)/20:4(5Z,8Z,11Z,14Z)) + Cytidine monophosphate
PG(18:0/18:0) + CDP-DG(18:1(11Z)/20:4(8Z,11Z,14Z,17Z)) => CL(18:0/18:0/18:1(11Z)/20:4(8Z,11Z,14Z,17Z)) + Cytidine monophosphate
PG(18:0/18:0) + CDP-DG(18:1(11Z)/20:5(5Z,8Z,11Z,14Z,17Z)) => CL(18:0/18:0/18:1(11Z)/20:5(5Z,8Z,11Z,14Z,17Z)) + Cytidine monophosphate
PG(18:0/18:0) + CDP-DG(18:2(9Z,12Z)/18:2(9Z,12Z)) => CL(18:0/18:0/18:2(9Z,12Z)/18:2(9Z,12Z)) + Cytidine monophosphate
PG(18:0/18:0) + CDP-DG(18:2(9Z,12Z)/18:3(6Z,9Z,12Z)) => CL(18:0/18:0/18:2(9Z,12Z)/18:3(6Z,9Z,12Z)) + Cytidine monophosphate
PG(18:0/18:0) + CDP-DG(18:2(9Z,12Z)/18:3(9Z,12Z,15Z)) => CL(18:0/18:0/18:2(9Z,12Z)/18:3(9Z,12Z,15Z)) + Cytidine monophosphate
PG(18:0/18:0) + CDP-DG(18:2(9Z,12Z)/20:0) => CL(18:0/18:0/18:2(9Z,12Z)/20:0) + Cytidine monophosphate
PG(18:0/18:0) + CDP-DG(18:2(9Z,12Z)/20:3(5Z,8Z,11Z)) => CL(18:0/18:0/18:2(9Z,12Z)/20:3(5Z,8Z,11Z)) + Cytidine monophosphate
PG(18:0/18:0) + CDP-DG(18:2(9Z,12Z)/20:3(8Z,11Z,14Z)) => CL(18:0/18:0/18:2(9Z,12Z)/20:3(8Z,11Z,14Z)) + Cytidine monophosphate
PG(18:0/18:0) + CDP-DG(18:2(9Z,12Z)/20:4(5Z,8Z,11Z,14Z)) => CL(18:0/18:0/18:2(9Z,12Z)/20:4(5Z,8Z,11Z,14Z)) + Cytidine monophosphate
PG(18:0/18:0) + CDP-DG(18:2(9Z,12Z)/20:4(8Z,11Z,14Z,17Z)) => CL(18:0/18:0/18:2(9Z,12Z)/20:4(8Z,11Z,14Z,17Z)) + Cytidine monophosphate
PG(18:0/18:0) + CDP-DG(18:2(9Z,12Z)/20:5(5Z,8Z,11Z,14Z,17Z)) => CL(18:0/18:0/18:2(9Z,12Z)/20:5(5Z,8Z,11Z,14Z,17Z)) + Cytidine monophosphate
PG(18:0/18:0) + CDP-DG(18:3(6Z,9Z,12Z)/18:3(6Z,9Z,12Z)) => CL(18:0/18:0/18:3(6Z,9Z,12Z)/18:3(6Z,9Z,12Z)) + Cytidine monophosphate
PG(18:0/18:0) + CDP-DG(18:3(6Z,9Z,12Z)/18:3(9Z,12Z,15Z)) => CL(18:0/18:0/18:3(6Z,9Z,12Z)/18:3(9Z,12Z,15Z)) + Cytidine monophosphate
PG(18:0/18:0) + CDP-DG(18:3(6Z,9Z,12Z)/20:0) => CL(18:0/18:0/18:3(6Z,9Z,12Z)/20:0) + Cytidine monophosphate
PG(18:0/18:0) + CDP-DG(18:3(6Z,9Z,12Z)/20:3(5Z,8Z,11Z)) => CL(18:0/18:0/18:3(6Z,9Z,12Z)/20:3(5Z,8Z,11Z)) + Cytidine monophosphate
PG(18:0/18:0) + CDP-DG(18:3(6Z,9Z,12Z)/20:3(8Z,11Z,14Z)) => CL(18:0/18:0/18:3(6Z,9Z,12Z)/20:3(8Z,11Z,14Z)) + Cytidine monophosphate
PG(18:0/18:0) + CDP-DG(18:3(6Z,9Z,12Z)/20:4(5Z,8Z,11Z,14Z)) => CL(18:0/18:0/18:3(6Z,9Z,12Z)/20:4(5Z,8Z,11Z,14Z)) + Cytidine monophosphate
PG(18:0/18:0) + CDP-DG(18:3(6Z,9Z,12Z)/20:4(8Z,11Z,14Z,17Z)) => CL(18:0/18:0/18:3(6Z,9Z,12Z)/20:4(8Z,11Z,14Z,17Z)) + Cytidine monophosphate

Enzyme or complex: Cardiolipin synthase (Probable cardiolipin synthase (CMP-forming), crls-1, UniProt O01916) (part 10 of 19)